Glutathione metabolism in Campylobacter jejuni subsp jejuni 2008 1025
Subsystem of AGORA2 Campylobacter jejuni subsp jejuni 2008 1025, a genome-scale metabolic model of Campylobacter jejuni subsp jejuni 2008 1025, version 2.01. It holds 5 reactions and 4 genes.

- L-cysteinylglycine + H2O => L-cysteine + Glycine in the cytosol. Alanyl Aminopeptidase (Cys-Gly) (EC 3.4.11.1, 3.4.11.2, 3.4.11.23, 3.4.13.-, 3.4.13.18), encoded by CJE145_RS04840 or CJE145_RS08740 or CJE145_RS02440.
- ATP + L-cysteine + L-glutamate => ADP + gamma-L-Glutamyl-L-cysteine + H+ + phosphate in the cytosol. Gamma-Glutamylcysteine Synthetase (EC 6.3.2.2), no gene assigned.
- ATP + gamma-L-Glutamyl-L-cysteine + Glycine => ADP + Reduced glutathione + H+ + phosphate in the cytosol. Glutathione Synthetase (EC 6.3.2.3), no gene assigned.
- L-cysteinylglycine + L-glutamate => Reduced glutathione + H2O in the cytosol. Gamma-glutamyltransferase (EC 2.3.2.2), no gene assigned.
- N1,N8-Bis(glutathionyl)spermidine + Hydroperoxide <=> H2O + ROH + Trypanothione disulfide in the cytosol. trypanothione:hydroperoxide oxidoreductase, encoded by WP_002854561.1.

Genes: CJE145_RS04840, CJE145_RS08740, CJE145_RS02440, WP_002854561.1